# Sulfur metabolism - Cutibacterium acnes TypeIA2 P.acn33
KEGG pathway paz00920
Organism: Cutibacterium acnes TypeIA2 P.acn33 (Prokaryotes > Bacteria > Actinomycetota > Cutibacterium)
Genes are placed on KEGG's reference pathway by orthology. The organism may not use every step.
Class: Metabolism > Energy metabolism

[Cysteine biosynthesis, serine => cysteine (module M00021, complete in this genome)]
1) L-Serine => O-Acetyl-L-serine. L-Serine + Acetyl-CoA <=> O-Acetyl-L-serine + CoA (R00586, EC 2.3.1.30). Catalysed by serine O-acetyltransferase: TIA2EST2_08590.
2) O-Acetyl-L-serine + Hydrogen sulfide => L-Cysteine. O-Acetyl-L-serine + Hydrogen sulfide <=> L-Cysteine + Acetate (R00897, EC 2.5.1.47). Catalysed by cysteine synthase: TIA2EST2_04710.

[Further reactions]
  Dimethyl sulfoxide => Dimethyl sulfide. Dimethyl sulfide + Menaquinone + H2O <=> Dimethyl sulfoxide + Menaquinol (R09501, EC 1.8.5.3). Catalysed by anaerobic dimethyl sulfoxide reductase subunit A: TIA2EST2_02500; anaerobic dimethyl sulfoxide reductase subunit B: TIA2EST2_02495.

[Modules complete in this genome]
  Cysteine biosynthesis, serine => cysteine (M00021)
